One subsystem of EMBL GEMs Grimontia hollisae ATCC 33564, a genome-scale metabolic model of Grimontia hollisae ATCC 33564: 22 reactions and 22 genes.
The model file names no subsystems; reactions are grouped by the subsystem or pathway that their identifiers have in BiGG, VMH, KEGG or MetaCyc, so a group may be only a fragment of its pathway.

1. Adenylosuccinate synthase, EC 6.3.4.4
   L-Aspartate + GTP + IMP → N6-(1,2-Dicarboxyethyl)-AMP + GDP + 2 H+ + Phosphate  (cytosol)
   Genes: AL542_RS11340 [WP_005504243_1]

2. Adenylsuccinate lyase, EC 4.3.2.2
   N6-(1,2-Dicarboxyethyl)-AMP ⇌ AMP + Fumarate  (cytosol)
   Genes: purB [WP_005503341_1]

3. Adenylosuccinate lyase, EC 4.3.2.2
   (S)-2-[5-Amino-1-(5-phospho-D-ribosyl)imidazole-4-carboxamido]succinate ⇌ 5-Amino-1-(5-Phospho-D-ribosyl)imidazole-4-carboxamide + Fumarate  (cytosol)
   Genes: purB [WP_005503341_1]

4. Phosphoribosylaminoimidazolecarboxamide formyltransferase, EC 2.1.2.3
   10-Formyltetrahydrofolate + 5-Amino-1-(5-Phospho-D-ribosyl)imidazole-4-carboxamide ⇌ 5-Formamido-1-(5-phospho-D-ribosyl)imidazole-4-carboxamide + 5,6,7,8-Tetrahydrofolate  (cytosol)
   Genes: purH [WP_005501106_1]

5. IMP cyclohydrolase, EC 3.5.4.10
   H2O + IMP ⇌ 5-Formamido-1-(5-phospho-D-ribosyl)imidazole-4-carboxamide  (cytosol)
   Genes: purH [WP_005501106_1]

6. Phosphoribosylglycinamide formyltransferase, EC 2.1.2.2
   10-Formyltetrahydrofolate + N1-(5-Phospho-D-ribosyl)glycinamide ⇌ N2-Formyl-N1-(5-phospho-D-ribosyl)glycinamide + H+ + 5,6,7,8-Tetrahydrofolate  (cytosol)
   Genes: purN [WP_005506800_1]

7. Phosphoribosylformylglycinamidine synthase, EC 6.3.5.3
   ATP + N2-Formyl-N1-(5-phospho-D-ribosyl)glycinamide + L-Glutamine + H2O → ADP + 2-(Formamido)-N1-(5-phospho-D-ribosyl)acetamidine + L-Glutamate + H+ + Phosphate  (cytosol)
   Genes: purL [WP_005506831_1]

8. Phosphoribosylaminoimidazole synthase, EC 6.3.3.1
   ATP + 2-(Formamido)-N1-(5-phospho-D-ribosyl)acetamidine → ADP + 5-amino-1-(5-phospho-D-ribosyl)imidazole + 2 H+ + Phosphate  (cytosol)
   Genes: purM [WP_005506799_1]

9. Phosphoribosylaminoimidazole carboxylase, EC 6.3.4.18
   5-amino-1-(5-phospho-D-ribosyl)imidazole + ATP + Bicarbonate → 5-phosphoribosyl-5-carboxyaminoimidazole + ADP + H+ + Phosphate  (cytosol)
   Genes: AL542_RS09990 [WP_005500699_1]

10. Phosphoribosylaminoimidazole carboxylase (mutase rxn), EC 5.4.99.18
   5-amino-1-(5-phospho-D-ribosyl)imidazole-4-carboxylate ⇌ 5-phosphoribosyl-5-carboxyaminoimidazole  (cytosol)
   Genes: purE [WP_005500698_1]

11. Aspartate carbamoyltransferase, EC 2.1.3.2
   L-Aspartate + Carbamoyl phosphate → N-Carbamoyl-L-aspartate + H+ + Phosphate  (cytosol)
   Genes: pyrB [WP_005503981_1] or (pyrB [WP_005503981_1] and pyrI [WP_005503982_1])

12. Dihydroorotase, EC 3.5.2.3
   (S)-Dihydroorotate + H2O ⇌ N-Carbamoyl-L-aspartate + H+  (cytosol)
   Genes: pyrC [WP_005505090_1]

13. CTP synthase (glutamine), EC 6.3.4.2
   ATP + L-Glutamine + H2O + UTP → ADP + CTP + L-Glutamate + 2 H+ + Phosphate  (cytosol)
   Genes: AL542_RS06950 [WP_005501905_1]

14. Dihydoorotic acid dehydrogenase (quinone8)
   (S)-Dihydroorotate + Ubiquinone-8 → Orotate + Ubiquinol-8  (cytosol)
   Genes: pyrD [WP_005505436_1]

15. Orotate phosphoribosyltransferase, EC 2.4.2.10
   Orotidine 5'-phosphate + Diphosphate ⇌ Orotate + 5-Phospho-alpha-D-ribose 1-diphosphate  (cytosol)
   Genes: pyrE [WP_005501517_1]

16. Glutamine phosphoribosyldiphosphate amidotransferase, EC 2.4.2.14
   L-Glutamine + H2O + 5-Phospho-alpha-D-ribose 1-diphosphate → L-Glutamate + Diphosphate + 5-Phospho-beta-D-ribosylamine  (cytosol)
   Genes: purF [WP_005506551_1]

17. Phosphoribosylglycinamide synthase, EC 6.3.4.13
   ATP + Glycine + 5-Phospho-beta-D-ribosylamine ⇌ ADP + N1-(5-Phospho-D-ribosyl)glycinamide + H+ + Phosphate  (cytosol)
   Genes: purD [WP_005501108_1]

18. Dihydroorotic acid (menaquinone-8)
   (S)-Dihydroorotate + Menaquinone 8 → Menaquinol 8 + Orotate  (cytosol)
   Genes: pyrD [WP_005505436_1]

19. IMP dehydrogenase, EC 1.1.1.205
   H2O + IMP + NAD+ → H+ + NADH + Xanthosine 5'-phosphate  (cytosol)
   Genes: AL542_RS14770 [WP_005503307_1] or AL542_RS14200 [WP_005503454_1] or guaB [WP_005506849_1]

20. GMP synthase, EC 6.3.5.2
   ATP + L-Glutamine + H2O + Xanthosine 5'-phosphate → AMP + L-Glutamate + GMP + 2 H+ + Diphosphate  (cytosol)
   Genes: guaA [WP_005506847_1]

21. Orotidine-5'-phosphate decarboxylase, EC 4.1.1.23
   H+ + Orotidine 5'-phosphate → CO2 + UMP  (cytosol)
   Genes: pyrF [WP_005503249_1]

22. Phosphoribosylaminoimidazolesuccinocarboxamide synthase, EC 6.3.2.6
   5-amino-1-(5-phospho-D-ribosyl)imidazole-4-carboxylate + L-Aspartate + ATP → (S)-2-[5-Amino-1-(5-phospho-D-ribosyl)imidazole-4-carboxamido]succinate + ADP + H+ + Phosphate  (cytosol)
   Genes: AL542_RS05820 [WP_005506760_1]

Genes: purB, AL542_RS11340, purH, AL542_RS09990, purE, pyrB, pyrI, AL542_RS06950, pyrD, pyrC, purN, purF, guaA, AL542_RS14770, AL542_RS14200, guaB, pyrF, pyrE, purD, purM, AL542_RS05820, purL

Subsystem: Purine and Pyrimidine Biosynthesis